One subsystem of Model Exported from COBRA Toolbox (emilpaulitz/PCM), a genome-scale metabolic model of an organism or community that the file does not name: 6 reactions and 2 genes.

1. 9alpha-copalyl-diphosphate lyase (decyclizing), EC 5.5.1.14
   3 H+, proton + Geranylgeranyl_diphosphate → 9alpha-Copalyl diphosphate  (chloroplast)
   Note: Imported from aragem model, gpr from Uniprot

2. 9alpha-copalyl-diphosphate diphosphate-lyase (9beta-pimara-7,15-diene-forming), EC 4.2.3.35
   9alpha-Copalyl diphosphate → Diphosphate, Pyrophosphate + 3 H+, proton + 9beta-Pimara-7,15-diene  (chloroplast)
   Note: Imported from aragem model, gpr from Uniprot

3. ent-copalyl-diphosphate lyase, EC 5.5.1.13
   3 H+, proton + Geranylgeranyl_diphosphate → ent-Copalyl diphosphate  (chloroplast)
   Genes: At4g02780
   Note: Imported from aragem model, gpr from Uniprot

4. ent-copalyl-diphosphate diphosphate-lyase [ent-sandaracopimara-8(14),15-diene-forming], EC 4.2.3.29
   ent-Copalyl diphosphate → Diphosphate, Pyrophosphate + 3 H+, proton + (+)-Sandaracopimaradiene  (chloroplast)
   Note: Imported from aragem model, gpr from Uniprot

5. ent-copalyl-diphosphate diphosphate-lyase (cyclizing, ent-isokaurene-forming), EC 4.2.3.103
   ent-Copalyl diphosphate → Diphosphate, Pyrophosphate + 3 H+, proton + ent-Isokaurene  (chloroplast)
   Note: Imported from aragem model, gpr from Uniprot

6. ent-copalyl-diphosphate diphosphate-lyase, EC 4.2.3.19
   ent-Copalyl diphosphate → Diphosphate, Pyrophosphate + 3 H+, proton + ent-Kaurene  (chloroplast)
   Genes: At1g79460
   Note: Imported from aragem model, gpr from Uniprot

Genes: At1g79460, At4g02780

Subsystem: Diterpenoid biosynthesis